# Biosynthesis of secondary metabolites - Agromyces marinus (part 3 of 3)
KEGG pathway amau01110
Organism: Agromyces marinus (Prokaryotes > Bacteria > Actinomycetota > Agromyces)
Genes are placed on KEGG's reference pathway by orthology. The organism may not use every step.
Only part of this genome's gene assignments is listed here.

Further reactions
  Enzyme N6-(dihydrolipoyl)lysine + NAD+ <=> Enzyme N6-(lipoyl)lysine + NADH + H+ (R07618, EC 1.8.1.4). Catalysed by dihydrolipoyl dehydrogenase: DSM26151_14260.

Modules complete in this genome
  Valine/isoleucine biosynthesis, pyruvate => valine / 2-oxobutanoate => isoleucine (M00019)
  Cysteine biosynthesis, serine => cysteine (M00021)
  C10-C20 isoprenoid biosynthesis, bacteria (M00364)
  C10-C20 isoprenoid biosynthesis, archaea (M00365)
  Histidine biosynthesis, PRPP => histidine (M00026)
  Glyoxylate cycle (M00012)
  Threonine biosynthesis, aspartate => homoserine => threonine (M00018)
  C5 isoprenoid biosynthesis, non-mevalonate pathway (M00096)
  Leucine biosynthesis, 2-oxoisovalerate => 2-oxoisocaproate (M00432)
  dTDP-L-Rha biosynthesis, Glc-1P => dTDP-L-Rha (M00793)
  Ornithine-ammonia cycle (M00978)

Related pathways
  Glycolysis / Gluconeogenesis; Citrate cycle (TCA cycle); Pentose phosphate pathway; Ascorbate and aldarate metabolism; Ubiquinone and other terpenoid-quinone biosynthesis; Arginine biosynthesis; Purine metabolism; Alanine, aspartate and glutamate metabolism; Glycine, serine and threonine metabolism; Monobactam biosynthesis; Cysteine and methionine metabolism; Valine, leucine and isoleucine degradation; Valine, leucine and isoleucine biosynthesis; Lysine biosynthesis; Penicillin and cephalosporin biosynthesis; Carbapenem biosynthesis; Histidine metabolism; Tryptophan metabolism; Phenylalanine, tyrosine and tryptophan biosynthesis; Novobiocin biosynthesis; Phenazine biosynthesis; Cyanoamino acid metabolism; Starch and sucrose metabolism; Streptomycin biosynthesis; Polyketide sugar unit biosynthesis; Acarbose and validamycin biosynthesis; Glycerophospholipid metabolism; alpha-Linolenic acid metabolism; Glyoxylate and dicarboxylate metabolism; Butanoate metabolism; Riboflavin metabolism; Pantothenate and CoA biosynthesis; Porphyrin metabolism; Terpenoid backbone biosynthesis; Biosynthesis of various plant secondary metabolites
